AGORA2 Escherichia coli P0299438 11: Fatty acid synthesis
Organism: Escherichia coli P0299438 11
126 reactions and 9 genes.

1. 2-methylpropionyl-ACPmalonyl-[acyl-carrier-protein] C-acyltransferase (decarboxylating), EC 2.3.1.41
   2-methylpropionyl-ACP,isobutyryl-ACP + H+ + Malonyl-[acyl-carrier protein] → 4-methyl-3-oxo-pentanoyl-ACP + acyl carrier protein + CO2  (cytosol)
   Genes: ECP029943811_RS06070 and ECP029943811_RS06050
   MetaNetX MNXR47568

2. 4-methyl-3-oxo-pentanoyl-ACPNADP+ oxidoreductase, EC 1.1.1.100
   4-methyl-3-oxo-pentanoyl-ACP + H+ + NADPH ⇌ 4-methyl-3-hydroxy-pentanoyl-ACP + NADP+  (cytosol)
   Genes: ECP029943811_RS06060
   MetaNetX MNXR27684

3. 3-methylbutanoyl-ACPmalonyl-[acyl-carrier-protein] C-acyltransferase (decarboxylating), EC 2.3.1.41
   3-methylbutanoyl-ACP,isovaleryl-ACP + H+ + Malonyl-[acyl-carrier protein] → 5-methyl-3-oxo-hexanoyl-ACP + acyl carrier protein + CO2  (cytosol)
   Genes: ECP029943811_RS06070 and ECP029943811_RS06050
   MetaNetX MNXR47561

4. 5-methyl-3-oxo-hexanoyl-ACPNADP+ oxidoreductase, EC 1.1.1.100
   5-methyl-3-oxo-hexanoyl-ACP + H+ + NADPH ⇌ 5-methyl-3-hydroxy-hexanoyl-ACP + NADP+  (cytosol)
   Genes: ECP029943811_RS06060
   MetaNetX MNXR27659

5. 5-methyl-3-hydroxy-hexanoyl-ACP hydro-lyase, EC 4.2.1.59
   5-methyl-3-hydroxy-hexanoyl-ACP → 5-methyl-trans-hex-2-enoyl-ACP + H2O  (cytosol)
   MetaNetX MNXR27660

6. 5-methyl-trans-hex-2-enoyl-ACPNAD+ oxidoreductase (A-specific), EC 1.3.1.9
   5-methyl-trans-hex-2-enoyl-ACP + H+ + NADH → 5-methyl-hexanoyl-ACP + NAD+  (cytosol)
   Genes: ECP029943811_RS07315
   MetaNetX MNXR27713

7. 5-methyl-hexanoyl-ACPmalonyl-[acyl-carrier-protein] C-acyltransferase (decarboxylating), EC 2.3.1.41
   5-methyl-hexanoyl-ACP + H+ + Malonyl-[acyl-carrier protein] → 7-methyl-3-oxo-octanoyl-ACP + acyl carrier protein + CO2  (cytosol)
   Genes: ECP029943811_RS06070 and ECP029943811_RS06050
   MetaNetX MNXR47562

8. 7-methyl-3-oxo-octanoyl-ACPNADP+ oxidoreductase, EC 1.1.1.100
   7-methyl-3-oxo-octanoyl-ACP + H+ + NADPH ⇌ 7-methyl-3-hydroxy-octanoyl-ACP + NADP+  (cytosol)
   Genes: ECP029943811_RS06060
   MetaNetX MNXR27663

9. 7-methyl-3-hydroxy-octanoyl-ACP hydro-lyase, EC 4.2.1.59
   7-methyl-3-hydroxy-octanoyl-ACP → 7-methyl-trans-oct-2-enoyl-ACP + H2O  (cytosol)
   MetaNetX MNXR27664

10. 7-methyl-trans-oct-2-enoyl-ACPNAD+ oxidoreductase (A-specific), EC 1.3.1.9
   7-methyl-trans-oct-2-enoyl-ACP + H+ + NADH → 7-methyl-octanoyl-ACP + NAD+  (cytosol)
   Genes: ECP029943811_RS07315
   MetaNetX MNXR27714

11. 7-methyl-octanoyl-ACPmalonyl-[acyl-carrier-protein] C-acyltransferase (decarboxylating), EC 2.3.1.41
   7-methyl-octanoyl-ACP + H+ + Malonyl-[acyl-carrier protein] → 9-methyl-3-oxo-decanoyl-ACP + acyl carrier protein + CO2  (cytosol)
   Genes: ECP029943811_RS06050 and ECP029943811_RS06070
   MetaNetX MNXR47563

12. 9-methyl-3-oxo-decanoyl-ACPNADP+ oxidoreductase, EC 1.1.1.100
   9-methyl-3-oxo-decanoyl-ACP + H+ + NADPH ⇌ 9-methyl-3-hydroxy-decanoyl-ACP + NADP+  (cytosol)
   Genes: ECP029943811_RS06060
   MetaNetX MNXR27667

13. 9-methyl-3-hydroxy-decanoyl-ACP hydro-lyase, EC 4.2.1.59
   9-methyl-3-hydroxy-decanoyl-ACP → 9-methyl-trans-dec-2-enoyl-ACP + H2O  (cytosol)
   MetaNetX MNXR27668

14. 9-methyl-trans-dec-2-enoyl-ACPNAD+ oxidoreductase (A-specific), EC 1.3.1.9
   9-methyl-trans-dec-2-enoyl-ACP + H+ + NADH → 9-methyl-decanoyl-ACP + NAD+  (cytosol)
   Genes: ECP029943811_RS07315
   MetaNetX MNXR27715

15. 9-methyl-decanoyl-ACPmalonyl-[acyl-carrier-protein] C-acyltransferase (decarboxylating), EC 2.3.1.41
   9-methyl-decanoyl-ACP + H+ + Malonyl-[acyl-carrier protein] → 11-methyl-3-oxo-dodecanoyl-ACP + acyl carrier protein + CO2  (cytosol)
   Genes: ECP029943811_RS06050 and ECP029943811_RS06070
   MetaNetX MNXR47564

16. 11-methyl-3-oxo-dodecanoyl-ACPNADP+ oxidoreductase, EC 1.1.1.100
   11-methyl-3-oxo-dodecanoyl-ACP + H+ + NADPH ⇌ 11-methyl-3-hydroxy-dodecanoyl-ACP + NADP+  (cytosol)
   Genes: ECP029943811_RS06060
   MetaNetX MNXR27671

17. 11-methyl-3-hydroxy-dodecanoyl-ACP hydro-lyase, EC 4.2.1.59
   11-methyl-3-hydroxy-dodecanoyl-ACP → 11-methyl-trans-dodec-2-enoyl-ACP + H2O  (cytosol)
   MetaNetX MNXR27672

18. 11-methyl-trans-dodec-2-enoyl-ACPNAD+ oxidoreductase (A-specific), EC 1.3.1.9
   11-methyl-trans-dodec-2-enoyl-ACP + H+ + NADH → 11-methyl-dodecanoyl-ACP + NAD+  (cytosol)
   Genes: ECP029943811_RS07315
   MetaNetX MNXR27716

19. 11-methyl-dodecanoyl-ACPmalonyl-[acyl-carrier-protein] C-acyltransferase (decarboxylating), EC 2.3.1.41
   11-methyl-dodecanoyl-ACP + H+ + Malonyl-[acyl-carrier protein] → 13-methyl-3-oxo-tetra-decanoyl-ACP + acyl carrier protein + CO2  (cytosol)
   Genes: ECP029943811_RS06070 and ECP029943811_RS06050
   MetaNetX MNXR47565

20. 13-methyl-3-oxo-tetra-decanoyl-ACPNADP+ oxidoreductase, EC 1.1.1.100
   13-methyl-3-oxo-tetra-decanoyl-ACP + H+ + NADPH ⇌ 13-methyl-3-hydroxy-tetra-decanoyl-ACP + NADP+  (cytosol)
   Genes: ECP029943811_RS06060
   MetaNetX MNXR27675

21. 13-methyl-3-hydroxy-tetra-decanoyl-ACP hydro-lyase, EC 4.2.1.59
   13-methyl-3-hydroxy-tetra-decanoyl-ACP → 13-methyl-trans-tetra-dec-2-enoyl-ACP + H2O  (cytosol)
   MetaNetX MNXR27676

22. 13-methyl-trans-tetra-dec-2-enoyl-ACPNAD+ oxidoreductase (A-specific), EC 1.3.1.9
   13-methyl-trans-tetra-dec-2-enoyl-ACP + H+ + NADH → 13-methyl-tetra-decanoyl-ACP + NAD+  (cytosol)
   Genes: ECP029943811_RS07315
   MetaNetX MNXR27717

23. 13-methyl-tetra-decanoyl-ACPmalonyl-[acyl-carrier-protein] C-acyltransferase (decarboxylating), EC 2.3.1.41
   13-methyl-tetra-decanoyl-ACP + H+ + Malonyl-[acyl-carrier protein] → 15-methyl-3-oxo-hexa-decanoyl-ACP + acyl carrier protein + CO2  (cytosol)
   Genes: ECP029943811_RS06070 and ECP029943811_RS06050
   MetaNetX MNXR47566

24. 15-methyl-3-oxo-hexa-decanoyl-ACPNADP+ oxidoreductase, EC 1.1.1.100
   15-methyl-3-oxo-hexa-decanoyl-ACP + H+ + NADPH ⇌ 15-methyl-3-hydroxy-hexa-decanoyl-ACP + NADP+  (cytosol)
   Genes: ECP029943811_RS06060
   MetaNetX MNXR27679

25. 15-methyl-3-hydroxy-hexa-decanoyl-ACP hydro-lyase, EC 4.2.1.59
   15-methyl-3-hydroxy-hexa-decanoyl-ACP → 15-methyl-trans-hexa-dec-2-enoyl-ACP + H2O  (cytosol)
   MetaNetX MNXR27680

26. 15-methyl-trans-hexa-dec-2-enoyl-ACPNAD+ oxidoreductase (A-specific), EC 1.3.1.9
   15-methyl-trans-hexa-dec-2-enoyl-ACP + H+ + NADH → 15-methyl-hexa-decanoyl-ACP + NAD+  (cytosol)
   Genes: ECP029943811_RS07315
   MetaNetX MNXR27718

27. 4-methyl-3-oxo-hexanoyl-ACPmalonyl-[acyl-carrier-protein] C-acyltransferase (decarboxylating), EC 2.3.1.41
   2-methylbutanoyl-ACP,2-methylbutyryl-ACP + H+ + Malonyl-[acyl-carrier protein] → 4-methyl-3-oxo-hexanoyl-ACP + acyl carrier protein + CO2  (cytosol)
   Genes: ECP029943811_RS06070 and ECP029943811_RS06050
   MetaNetX MNXR47554

28. 4-methyl-3-oxo-hexanoyl-ACPNADP+ oxidoreductase, EC 1.1.1.100
   4-methyl-3-oxo-hexanoyl-ACP + H+ + NADPH ⇌ 4-methyl-3-hydroxy-hexanoyl-ACP + NADP+  (cytosol)
   Genes: ECP029943811_RS06060
   MetaNetX MNXR27634

29. 4-methyl-3-hydroxy-hexanoyl-ACP hydro-lyase, EC 4.2.1.59
   4-methyl-3-hydroxy-hexanoyl-ACP → 4-methyl-trans-hex-2-enoyl-ACP + H2O  (cytosol)
   MetaNetX MNXR27635

30. 4-methyl-trans-hex-2-enoyl-ACPNAD+ oxidoreductase (A-specific), EC 1.3.1.9
   4-methyl-trans-hex-2-enoyl-ACP + H+ + NADH → 4-methyl-hexanoyl-ACP + NAD+  (cytosol)
   Genes: ECP029943811_RS07315
   MetaNetX MNXR27707

31. 4-methyl-hexanoyl-ACPmalonyl-[acyl-carrier-protein] C-acyltransferase (decarboxylating), EC 2.3.1.41
   4-methyl-hexanoyl-ACP + H+ + Malonyl-[acyl-carrier protein] → 6-methyl-3-oxo-octanoyl-ACP + acyl carrier protein + CO2  (cytosol)
   Genes: ECP029943811_RS06070 and ECP029943811_RS06050
   MetaNetX MNXR47555

32. 6-methyl-3-oxo-octanoyl-ACPNADP+ oxidoreductase, EC 1.1.1.100
   6-methyl-3-oxo-octanoyl-ACP + H+ + NADPH ⇌ 6-methyl-3-hydroxy-octanoyl-ACP + NADP+  (cytosol)
   Genes: ECP029943811_RS06060
   MetaNetX MNXR27638

33. 6-methyl-3-hydroxy-octanoyl-ACP hydro-lyase, EC 4.2.1.59
   6-methyl-3-hydroxy-octanoyl-ACP → 6-methyl-trans-oct-2-enoyl-ACP + H2O  (cytosol)
   MetaNetX MNXR27639

34. 6-methyl-trans-oct-2-enoyl-ACPNAD+ oxidoreductase (A-specific), EC 1.3.1.9
   6-methyl-trans-oct-2-enoyl-ACP + H+ + NADH → 6-methyl-octanoyl-ACP + NAD+  (cytosol)
   Genes: ECP029943811_RS07315
   MetaNetX MNXR27708

35. 6-methyl-octanoyl-ACPmalonyl-[acyl-carrier-protein] C-acyltransferase (decarboxylating), EC 2.3.1.41
   6-methyl-octanoyl-ACP + H+ + Malonyl-[acyl-carrier protein] → 8-methyl-3-oxo-decanoyl-ACP + acyl carrier protein + CO2  (cytosol)
   Genes: ECP029943811_RS06070 and ECP029943811_RS06050
   MetaNetX MNXR47556

36. 8-methyl-3-oxo-decanoyl-ACPNADP+ oxidoreductase, EC 1.1.1.100
   8-methyl-3-oxo-decanoyl-ACP + H+ + NADPH ⇌ 8-methyl-3-hydroxy-decanoyl-ACP + NADP+  (cytosol)
   Genes: ECP029943811_RS06060
   MetaNetX MNXR27642

37. 8-methyl-3-hydroxy-decanoyl-ACP hydro-lyase, EC 4.2.1.59
   8-methyl-3-hydroxy-decanoyl-ACP → 8-methyl-trans-dec-2-enoyl-ACP + H2O  (cytosol)
   MetaNetX MNXR27643

38. 8-methyl-trans-dec-2-enoyl-ACPNAD+ oxidoreductase (A-specific), EC 1.3.1.9
   8-methyl-trans-dec-2-enoyl-ACP + H+ + NADH → 8-methyl-decanoyl-ACP + NAD+  (cytosol)
   Genes: ECP029943811_RS07315
   MetaNetX MNXR27709

39. 8-methyl-decanoyl-ACPmalonyl-[acyl-carrier-protein] C-acyltransferase (decarboxylating), EC 2.3.1.41
   8-methyl-decanoyl-ACP + H+ + Malonyl-[acyl-carrier protein] → 10-methyl-3-oxo-dodecanoyl-ACP + acyl carrier protein + CO2  (cytosol)
   Genes: ECP029943811_RS06070 and ECP029943811_RS06050
   MetaNetX MNXR47557

40. 10-methyl-3-oxo-dodecanoyl-ACPNADP+ oxidoreductase, EC 1.1.1.100
   10-methyl-3-oxo-dodecanoyl-ACP + H+ + NADPH ⇌ 10-methyl-3-hydroxy-dodecanoyl-ACP + NADP+  (cytosol)
   Genes: ECP029943811_RS06060
   MetaNetX MNXR27646

41. 10-methyl-3-hydroxy-dodecanoyl-ACP hydro-lyase, EC 4.2.1.59
   10-methyl-3-hydroxy-dodecanoyl-ACP → 10-methyl-trans-dodec-2-enoyl-ACP + H2O  (cytosol)
   MetaNetX MNXR27647

42. 10-methyl-trans-dodec-2-enoyl-ACPNAD+ oxidoreductase (A-specific), EC 1.3.1.9
   10-methyl-trans-dodec-2-enoyl-ACP + H+ + NADH → 10-methyl-dodecanoyl-ACP + NAD+  (cytosol)
   Genes: ECP029943811_RS07315
   MetaNetX MNXR27710

43. 10-methyl-dodecanoyl-ACPmalonyl-[acyl-carrier-protein] C-acyltransferase (decarboxylating), EC 2.3.1.41
   10-methyl-dodecanoyl-ACP + H+ + Malonyl-[acyl-carrier protein] → 12-methyl-3-oxo-tetra-decanoyl-ACP + acyl carrier protein + CO2  (cytosol)
   Genes: ECP029943811_RS06050 and ECP029943811_RS06070
   MetaNetX MNXR47558

44. 12-methyl-3-oxo-tetra-decanoyl-ACPNADP+ oxidoreductase, EC 1.1.1.100
   12-methyl-3-oxo-tetra-decanoyl-ACP + H+ + NADPH ⇌ 12-methyl-3-hydroxy-tetra-decanoyl-ACP + NADP+  (cytosol)
   Genes: ECP029943811_RS06060
   MetaNetX MNXR27650

45. 12-methyl-3-hydroxy-tetra-decanoyl-ACP hydro-lyase, EC 4.2.1.59
   12-methyl-3-hydroxy-tetra-decanoyl-ACP → 12-methyl-trans-tetra-dec-2-enoyl-ACP + H2O  (cytosol)
   MetaNetX MNXR27651

46. 12-methyl-trans-tetra-dec-2-enoyl-ACPNAD+ oxidoreductase (A-specific), EC 1.3.1.9
   12-methyl-trans-tetra-dec-2-enoyl-ACP + H+ + NADH → 12-methyl-tetra-decanoyl-ACP + NAD+  (cytosol)
   Genes: ECP029943811_RS07315
   MetaNetX MNXR27711

47. 12-methyl-tetra-decanoyl-ACPmalonyl-[acyl-carrier-protein] C-acyltransferase (decarboxylating), EC 2.3.1.41
   12-methyl-tetra-decanoyl-ACP + H+ + Malonyl-[acyl-carrier protein] → 14-methyl-3-oxo-hexa-decanoyl-ACP + acyl carrier protein + CO2  (cytosol)
   Genes: ECP029943811_RS06070 and ECP029943811_RS06050
   MetaNetX MNXR47559

48. 14-methyl-3-oxo-hexa-decanoyl-ACPNADP+ oxidoreductase, EC 1.1.1.100
   14-methyl-3-oxo-hexa-decanoyl-ACP + H+ + NADPH ⇌ 14-methyl-3-hydroxy-hexa-decanoyl-ACP + NADP+  (cytosol)
   Genes: ECP029943811_RS06060
   MetaNetX MNXR27654

49. 14-methyl-3-hydroxy-hexa-decanoyl-ACP hydro-lyase, EC 4.2.1.59
   14-methyl-3-hydroxy-hexa-decanoyl-ACP → 14-methyl-trans-hexa-dec-2-enoyl-ACP + H2O  (cytosol)
   MetaNetX MNXR27655

50. 14-methyl-trans-hexa-dec-2-enoyl-ACPNAD+ oxidoreductase (A-specific), EC 1.3.1.9
   14-methyl-trans-hexa-dec-2-enoyl-ACP + H+ + NADH → 14-methyl-hexa-decanoyl-ACP + NAD+  (cytosol)
   Genes: ECP029943811_RS07315
   MetaNetX MNXR27712

51. 10-methyl-trans-undec-2-enoyl-ACPNAD+ oxidoreductase (A-specific), EC 1.3.1.9
   10-methyl-trans-undec-2-enoyl-ACP + H+ + NADH → 10-methyl-undecanoyl-ACP + NAD+  (cytosol)
   Genes: ECP029943811_RS07315
   MetaNetX MNXR27722

52. 10-methyl-undecanoyl-ACPmalonyl-[acyl-carrier-protein] C-acyltransferase (decarboxylating), EC 2.3.1.41
   10-methyl-undecanoyl-ACP + H+ + Malonyl-[acyl-carrier protein] → 12-methyl-3-oxo-tridecanoyl-ACP + acyl carrier protein + CO2  (cytosol)
   Genes: ECP029943811_RS06050 and ECP029943811_RS06070
   MetaNetX MNXR47572

53. 12-methyl-3-oxo-tridecanoyl-ACPNADP+ oxidoreductase, EC 1.1.1.100
   12-methyl-3-oxo-tridecanoyl-ACP + H+ + NADPH ⇌ 12-methyl-3-hydroxy-tridecanoyl-ACP + NADP+  (cytosol)
   Genes: ECP029943811_RS06060
   MetaNetX MNXR27700

54. 12-methyl-trans-tridec-2-enoyl-ACPNAD+ oxidoreductase (A-specific), EC 1.3.1.9
   12-methyl-trans-tridec-2-enoyl-ACP + H+ + NADH → 12-methyl-tridecanoyl-ACP + NAD+  (cytosol)
   Genes: ECP029943811_RS07315
   MetaNetX MNXR27723

55. 12-methyl-tridecanoyl-ACPmalonyl-[acyl-carrier-protein] C-acyltransferase (decarboxylating), EC 2.3.1.41
   12-methyl-tridecanoyl-ACP + H+ + Malonyl-[acyl-carrier protein] → 14-methyl-3-oxo-pentadecanoyl-ACP + acyl carrier protein + CO2  (cytosol)
   Genes: ECP029943811_RS06050 and ECP029943811_RS06070
   MetaNetX MNXR47573

56. 14-methyl-3-oxo-pentadecanoyl-ACPNADP+ oxidoreductase, EC 1.1.1.100
   14-methyl-3-oxo-pentadecanoyl-ACP + H+ + NADPH ⇌ 14-methyl-3-hydroxy-pentadecanoyl-ACP + NADP+  (cytosol)
   Genes: ECP029943811_RS06060
   MetaNetX MNXR27704

57. 14-methyl-trans-pentadec-2-enoyl-ACPNAD+ oxidoreductase (A-specific), EC 1.3.1.9
   14-methyl-trans-pentadec-2-enoyl-ACP + H+ + NADH → 14-methyl-pentadecanoyl-ACP + NAD+  (cytosol)
   Genes: ECP029943811_RS07315
   MetaNetX MNXR27724

58. 4-methyl-trans-pent-2-enoyl-ACPNAD+ oxidoreductase (A-specific), EC 1.3.1.9
   4-methyl-trans-pent-2-enoyl-ACP + H+ + NADH → 4-methyl-pentanoyl-ACP + NAD+  (cytosol)
   Genes: ECP029943811_RS07315
   MetaNetX MNXR27719

59. 4-methyl-pentanoyl-ACPmalonyl-[acyl-carrier-protein] C-acyltransferase (decarboxylating), EC 2.3.1.41
   4-methyl-pentanoyl-ACP + H+ + Malonyl-[acyl-carrier protein] → 6-methyl-3-oxo-heptanoyl-ACP + acyl carrier protein + CO2  (cytosol)
   Genes: ECP029943811_RS06070 and ECP029943811_RS06050
   MetaNetX MNXR47569

60. 6-methyl-3-oxo-heptanoyl-ACPNADP+ oxidoreductase, EC 1.1.1.100
   6-methyl-3-oxo-heptanoyl-ACP + H+ + NADPH ⇌ 6-methyl-3-hydroxy-heptanoyl-ACP + NADP+  (cytosol)
   Genes: ECP029943811_RS06060
   MetaNetX MNXR27688

61. 6-methyl-trans-hept-2-enoyl-ACPNAD+ oxidoreductase (A-specific), EC 1.3.1.9
   6-methyl-trans-hept-2-enoyl-ACP + H+ + NADH → 6-methyl-heptanoyl-ACP + NAD+  (cytosol)
   Genes: ECP029943811_RS07315
   MetaNetX MNXR27720

62. 6-methyl-heptanoyl-ACPmalonyl-[acyl-carrier-protein] C-acyltransferase (decarboxylating), EC 2.3.1.41
   6-methyl-heptanoyl-ACP + H+ + Malonyl-[acyl-carrier protein] → 8-methyl-3-oxo-nonanoyl-ACP + acyl carrier protein + CO2  (cytosol)
   Genes: ECP029943811_RS06050 and ECP029943811_RS06070
   MetaNetX MNXR47570

63. 8-methyl-3-oxo-nonanoyl-ACPNADP+ oxidoreductase, EC 1.1.1.100
   8-methyl-3-oxo-nonanoyl-ACP + H+ + NADPH ⇌ 8-methyl-3-hydroxy-nonanoyl-ACP + NADP+  (cytosol)
   Genes: ECP029943811_RS06060
   MetaNetX MNXR27692

64. 8-methyl-trans-non-2-enoyl-ACPNAD+ oxidoreductase (A-specific), EC 1.3.1.9
   8-methyl-trans-non-2-enoyl-ACP + H+ + NADH → 8-methyl-nonanoyl-ACP + NAD+  (cytosol)
   Genes: ECP029943811_RS07315
   MetaNetX MNXR27721

65. 8-methyl-nonanoyl-ACPmalonyl-[acyl-carrier-protein] C-acyltransferase (decarboxylating), EC 2.3.1.41
   8-methyl-nonanoyl-ACP + H+ + Malonyl-[acyl-carrier protein] → 10-methyl-3-oxo-undecanoyl-ACP + acyl carrier protein + CO2  (cytosol)
   Genes: ECP029943811_RS06070 and ECP029943811_RS06050
   MetaNetX MNXR47571

66. 10-methyl-3-oxo-undecanoyl-ACPNADP+ oxidoreductase, EC 1.1.1.100
   10-methyl-3-oxo-undecanoyl-ACP + H+ + NADPH ⇌ 10-methyl-3-hydroxy-undecanoyl-ACP + NADP+  (cytosol)
   Genes: ECP029943811_RS06060
   MetaNetX MNXR27696

67. 3-hydroxyacyl-CoA dehydratase (3-hydroxyisobutyryl-CoA), EC 4.2.1.17
   2-Methylprop-2-enoyl-CoA + H2O → (S)-3-Hydroxyisobutyryl-CoA  (cytosol)
   Genes: ECP029943811_RS12950 or ECP029943811_RS21330
   MetaNetX MNXR32870

68. 2-Methylprop-2-enoyl-CoA (2-Methylbut-2-enoyl-CoA), EC 4.2.1.17
   2-methylcrotonoyl-CoA(4-) + H2O ⇌ (2S,3S)-3-hydroxy-2-methylbutanoyl-CoA(4-)  (cytosol)
   Genes: ECP029943811_RS12950 or ECP029943811_RS21330
   MetaNetX MNXR1873

69. 3-hydroxyacyl-CoA dehydrogenase (2-Methylacetoacetyl-CoA), EC 1.1.1.35
   (2S,3S)-3-hydroxy-2-methylbutanoyl-CoA(4-) + NAD+ ⇌ 2-methylacetoacetyl-CoA(4-) + H+ + NADH  (cytosol)
   Genes: unknown gene and (ECP029943811_RS21330 or ECP029943811_RS12950)
   MetaNetX MNXR2909

70. Fatty-Acid- Coenzyme A Ligase (Tetradecanoate), EC 6.2.1.3
   ATP + CoA + tetradecanoate (n-C14:0) → AMP + Diphosphate + Tetradecanoyl-CoA (n-C14:0CoA)  (cytosol)
   Genes: ECP029943811_RS16995 or ECP029943811_RS09880

71. C160 Fatty Acid Activation, EC 6.2.1.3
   ATP + CoA + Hexadecanoate (n-C16:0) → AMP + Palmitoyl-CoA (n-C16:0CoA) + Diphosphate  (cytosol)
   Genes: ECP029943811_RS16995 or ECP029943811_RS09880

72. Fatty-Acid- Coenzyme A Ligase (Hexadecenoate)
   ATP + CoA + Hexadecenoate (n-C16:1) ⇌ AMP + Hexadecenoyl-CoA (n-C16:1CoA) + Diphosphate  (cytosol)
   Genes: ECP029943811_RS16995 or ECP029943811_RS09880
   MetaNetX MNXR99156

73. C180 Fatty Acid Activation, EC 6.2.1.3
   ATP + CoA + octadecanoate (n-C18:0) → AMP + Diphosphate + Stearoyl-CoA (n-C18:0CoA)  (cytosol)
   Genes: ECP029943811_RS09880 or ECP029943811_RS16995

74. C181 Fatty Acid Activation, EC 6.2.1.3
   ATP + CoA + octadecenoate (n-C18:1) → AMP + Octadecenoyl-CoA (n-C18:1CoA) + Diphosphate  (cytosol)
   Genes: ECP029943811_RS16995 or ECP029943811_RS09880

75. fatty-acid--CoA ligase (ANTEISO15), EC 6.2.1.3
   ATP + CoA + Fatty acid (Anteiso-C15:0) ⇌ fa4coa,Anteiso-C15:0 CoA Anteisopentadecanoyl-CoA + AMP + Diphosphate  (cytosol)
   Genes: ECP029943811_RS16995 or ECP029943811_RS09880
   MetaNetX MNXR27602

76. fatty-acid--CoA ligase (ANTEISO17), EC 6.2.1.3
   ATP + CoA + Fatty acid (Anteiso-C17:0) ⇌ fa12coa,Anteiso-C17:0 CoA Anteisoheptadecanoyl-CoA + AMP + Diphosphate  (cytosol)
   Genes: ECP029943811_RS09880 or ECP029943811_RS16995
   MetaNetX MNXR27605

77. fatty-acid--CoA ligase (ISO14), EC 6.2.1.3
   ATP + CoA + Fatty acid (Iso-C14:0) ⇌ AMP + fa1coa,Iso-C14:0 CoA Isotetradecanoyl-CoA + Diphosphate  (cytosol)
   Genes: ECP029943811_RS16995 or ECP029943811_RS09880
   MetaNetX MNXR27601

78. fatty-acid--CoA ligase (ISO15), EC 6.2.1.3
   ATP + CoA + Fatty acid (Iso-C15:0) ⇌ AMP + fa3coa,Iso-C15:0 CoA Isopentadecanoyl-CoA + Diphosphate  (cytosol)
   Genes: ECP029943811_RS09880 or ECP029943811_RS16995
   MetaNetX MNXR27603

79. fatty-acid--CoA ligase (ISO16), EC 6.2.1.3
   ATP + CoA + Fatty acid (iso-C16:0) ⇌ AMP + fa6coa,Iso-C16:0 CoA Isohexadecanoyl-CoA + Diphosphate  (cytosol)
   Genes: ECP029943811_RS16995 or ECP029943811_RS09880
   MetaNetX MNXR27604

80. fatty-acid--CoA ligase (ISO17), EC 6.2.1.3
   ATP + CoA + Fatty acid (Iso-C17:0) ⇌ AMP + fa11coa, Iso-C17:0 CoA Isoheptadecanoyl-CoA + Diphosphate  (cytosol)
   Genes: ECP029943811_RS16995 or ECP029943811_RS09880
   MetaNetX MNXR27606

81. 3-hydroxyacyl-CoA dehydrogenase (acetoacetyl-CoA), EC 1.1.1.35
   Acetoacetyl-CoA + H+ + NADH ⇌ (S)-3-hydroxybutanoyl-CoA(4-) + NAD+  (cytosol)
   Genes: unknown gene and (ECP029943811_RS21330 or ECP029943811_RS12950)
   MetaNetX MNXR2899

82. 3-hydroxyacyl-CoA dehydratase (3-hydroxybutanoyl-CoA), EC 4.2.1.17
   (S)-3-hydroxybutanoyl-CoA(4-) ⇌ crotonoyl-CoA(4-) + H2O  (cytosol)
   Genes: ECP029943811_RS21330 or ECP029943811_RS12950
   MetaNetX MNXR1863

83. 3-hydroxyacyl-CoA dehydrogenase (3-oxohexanoyl-CoA), EC 1.1.1.35
   3-Oxohexanoyl-CoA + H+ + NADH ⇌ (S)-3-Hydroxyhexanoyl-CoA + NAD+  (cytosol)
   Genes: (ECP029943811_RS21330 or ECP029943811_RS12950) and unknown gene
   MetaNetX MNXR2901

84. 3-hydroxyacyl-CoA dehydrogenase (3-oxooctanoyl-CoA), EC 1.1.1.35
   3-Oxooctanoyl-CoA + H+ + NADH ⇌ (S)-3-Hydroxyoctanoyl-CoA + NAD+  (cytosol)
   Genes: (ECP029943811_RS12950 or ECP029943811_RS21330) and unknown gene
   MetaNetX MNXR2902

85. 3-hydroxyacyl-CoA dehydratase (3-hydroxyoctanoyl-CoA), EC 4.2.1.17
   (S)-3-Hydroxyoctanoyl-CoA ⇌ H2O + trans-Oct-2-enoyl-CoA  (cytosol)
   Genes: ECP029943811_RS21330 or ECP029943811_RS12950
   MetaNetX MNXR1867

86. 3-hydroxyacyl-CoA dehydrogenase (3-oxodecanoyl-CoA), EC 1.1.1.35
   3-Oxodecanoyl-CoA + H+ + NADH ⇌ (S)-3-Hydroxydecanoyl-CoA + NAD+  (cytosol)
   Genes: (ECP029943811_RS21330 or ECP029943811_RS12950) and unknown gene
   MetaNetX MNXR2903

87. 3-hydroxyacyl-CoA dehydratase (3-hydroxydecanoyl-CoA), EC 4.2.1.17
   (S)-3-Hydroxydecanoyl-CoA ⇌ trans-Dec-2-enoyl-CoA + H2O  (cytosol)
   Genes: ECP029943811_RS12950 or ECP029943811_RS21330
   MetaNetX MNXR1868

88. 3-hydroxyacyl-CoA dehydrogenase (3-oxododecanoyl-CoA), EC 1.1.1.35
   3-Oxododecanoyl-CoA + H+ + NADH ⇌ (S)-3-Hydroxydodecanoyl-CoA + NAD+  (cytosol)
   Genes: (ECP029943811_RS12950 or ECP029943811_RS21330) and unknown gene
   MetaNetX MNXR2904

89. 3-hydroxyacyl-CoA dehydratase (3-hydroxydodecanoyl-CoA), EC 4.2.1.17
   (S)-3-Hydroxydodecanoyl-CoA ⇌ trans-Dodec-2-enoyl-CoA + H2O  (cytosol)
   Genes: ECP029943811_RS12950 or ECP029943811_RS21330
   MetaNetX MNXR1869

90. 3-hydroxyacyl-CoA dehydrogenase (3-oxotetradecanoyl-CoA), EC 1.1.1.35
   3-Oxotetradecanoyl-CoA + H+ + NADH ⇌ (S)-3-Hydroxytetradecanoyl-CoA + NAD+  (cytosol)
   Genes: unknown gene and (ECP029943811_RS21330 or ECP029943811_RS12950)
   MetaNetX MNXR2905

91. 3-hydroxyacyl-CoA dehydratase (3-hydroxytetradecanoyl-CoA), EC 4.2.1.17
   (S)-3-Hydroxytetradecanoyl-CoA ⇌ H2O + trans-Tetradec-2-enoyl-CoA  (cytosol)
   Genes: ECP029943811_RS21330 or ECP029943811_RS12950
   MetaNetX MNXR1870

92. 3-hydroxyacyl-CoA dehydrogenase (3-oxohexadecanoyl-CoA), EC 1.1.1.35
   3-oxopalmitoyl-CoA(4-) + H+ + NADH ⇌ (S)-3-Hydroxyhexadecanoyl-CoA + NAD+  (cytosol)
   Genes: (ECP029943811_RS21330 or ECP029943811_RS12950) and unknown gene
   MetaNetX MNXR2906

93. 3-hydroxyacyl-CoA dehydratase (3-hydroxyhexadecanoyl-CoA), EC 4.2.1.17
   (S)-3-Hydroxyhexadecanoyl-CoA ⇌ H2O + trans-Hexadec-2-enoyl-CoA  (cytosol)
   Genes: ECP029943811_RS12950 or ECP029943811_RS21330
   MetaNetX MNXR1871

94. 3-hydroxyadipyl-CoA dehydrogenase (NADH), EC 1.1.1.35
   (3S)-3-Hydroxyadipyl-CoA + NAD+ → H+ + NADH + 3-Oxoadipyl-CoA  (cytosol)
   Genes: unknown gene and (ECP029943811_RS12950 or ECP029943811_RS21330)
   MetaNetX MNXR60328

95. beta-ketoacyl-ACP synthase, EC 2.3.1.41
   Acetyl-ACP + H+ + Malonyl-[acyl-carrier protein] → acyl carrier protein + Acetoacetyl-ACP + CO2  (cytosol)
   Genes: (ECP029943811_RS06050 and ECP029943811_RS06070) or ECP029943811_RS12865
   MetaNetX MNXR83172

96. 3-oxoacyl-[acyl-carrier-protein] reductase (n-C4:0), EC 1.1.1.100
   Acetoacetyl-ACP + H+ + NADPH ⇌ (3R)-3-Hydroxyacyl-[acyl-carrier protein] + NADP+  (cytosol)
   Genes: ECP029943811_RS06060
   MetaNetX MNXR74285

97. 3-hydroxyacyl-[acyl-carrier-protein] dehydratase (n-C4:0), EC 4.2.1.59
   (3R)-3-Hydroxyacyl-[acyl-carrier protein] → But-2-enoyl-[acyl-carrier protein] + H2O  (cytosol)
   MetaNetX MNXR71008

98. enoyl-[acyl-carrier-protein] reductase (NADH) (n-C4:0), EC 1.3.1.9
   But-2-enoyl-[acyl-carrier protein] + H+ + NADH → Butyryl-ACP (n-C4:0ACP) + NAD+  (cytosol)
   Genes: ECP029943811_RS07315

99. 3-oxoacyl-[acyl-carrier-protein] synthase (n-C6:0), EC 2.3.1.41
   Butyryl-ACP (n-C4:0ACP) + H+ + Malonyl-[acyl-carrier protein] → 3-Oxohexanoyl-[acyl-carrier protein] + acyl carrier protein + CO2  (cytosol)
   Genes: (ECP029943811_RS06070 and ECP029943811_RS06050) or ECP029943811_RS12865
   MetaNetX MNXR81385

100. 3-oxoacyl-[acyl-carrier-protein] reductase (n-C6:0), EC 1.1.1.100
   3-Oxohexanoyl-[acyl-carrier protein] + H+ + NADPH ⇌ (R)-3-Hydroxyhexanoyl-[acyl-carrier protein] + NADP+  (cytosol)
   Genes: ECP029943811_RS06060
   MetaNetX MNXR68190

101. 3-hydroxyacyl-[acyl-carrier-protein] dehydratase (n-C6:0), EC 4.2.1.59
   (R)-3-Hydroxyhexanoyl-[acyl-carrier protein] → H2O + trans-Hex-2-enoyl-[acyl-carrier protein]  (cytosol)
   MetaNetX MNXR68177

102. enoyl-[acyl-carrier-protein] reductase (NADH) (n-C6:0), EC 1.3.1.9
   H+ + NADH + trans-Hex-2-enoyl-[acyl-carrier protein] → Hexanoyl-ACP (n-C6:0ACP) + NAD+  (cytosol)
   Genes: ECP029943811_RS07315
   MetaNetX MNXR68780

103. 3-oxoacyl-[acyl-carrier-protein] synthase (n-C8:0), EC 2.3.1.41
   H+ + Hexanoyl-ACP (n-C6:0ACP) + Malonyl-[acyl-carrier protein] → 3-Oxooctanoyl-[acyl-carrier protein] + acyl carrier protein + CO2  (cytosol)
   Genes: (ECP029943811_RS06070 and ECP029943811_RS06050) or ECP029943811_RS12865
   MetaNetX MNXR81386

104. 3-oxoacyl-[acyl-carrier-protein] reductase (n-C8:0), EC 1.1.1.100
   3-Oxooctanoyl-[acyl-carrier protein] + H+ + NADPH ⇌ (R)-3-Hydroxyoctanoyl-[acyl-carrier protein] + NADP+  (cytosol)
   Genes: ECP029943811_RS06060
   MetaNetX MNXR68191

105. 3-hydroxyacyl-[acyl-carrier-protein] dehydratase (n-C8:0), EC 4.2.1.59
   (R)-3-Hydroxyoctanoyl-[acyl-carrier protein] → H2O + trans-Oct-2-enoyl-[acyl-carrier protein]  (cytosol)
   MetaNetX MNXR68178

106. enoyl-[acyl-carrier-protein] reductase (NADH) (n-C8:0), EC 1.3.1.9
   H+ + NADH + trans-Oct-2-enoyl-[acyl-carrier protein] → NAD+ + Octanoyl-ACP (n-C8:0ACP)  (cytosol)
   Genes: ECP029943811_RS07315
   MetaNetX MNXR68782

107. 3-oxoacyl-[acyl-carrier-protein] synthase (n-C10:0), EC 2.3.1.41
   H+ + Malonyl-[acyl-carrier protein] + Octanoyl-ACP (n-C8:0ACP) → 3-Oxodecanoyl-[acyl-carrier protein] + acyl carrier protein + CO2  (cytosol)
   Genes: (ECP029943811_RS06050 and ECP029943811_RS06070) or ECP029943811_RS12865
   MetaNetX MNXR81380

108. 3-oxoacyl-[acyl-carrier-protein] reductase (n-C10:0), EC 1.1.1.100
   3-Oxodecanoyl-[acyl-carrier protein] + H+ + NADPH ⇌ (R)-3-Hydroxydecanoyl-[acyl-carrier protein] + NADP+  (cytosol)
   Genes: ECP029943811_RS06060
   MetaNetX MNXR68183

109. 3-hydroxyacyl-[acyl-carrier-protein] dehydratase (n-C10:0), EC 4.2.1.59
   (R)-3-Hydroxydecanoyl-[acyl-carrier protein] → H2O + trans-Dec-2-enoyl-[acyl-carrier protein]  (cytosol)
   MetaNetX MNXR68167

110. enoyl-[acyl-carrier-protein] reductase (NADH) (n-C10:0), EC 1.3.1.9
   H+ + NADH + trans-Dec-2-enoyl-[acyl-carrier protein] → Decanoyl-ACP (n-C10:0ACP) + NAD+  (cytosol)
   Genes: ECP029943811_RS07315
   MetaNetX MNXR68768

111. 3-oxoacyl-[acyl-carrier-protein] synthase (n-C12:0), EC 2.3.1.41
   Decanoyl-ACP (n-C10:0ACP) + H+ + Malonyl-[acyl-carrier protein] → 3-Oxododecanoyl-[acyl-carrier protein] + acyl carrier protein + CO2  (cytosol)
   Genes: (ECP029943811_RS06070 and ECP029943811_RS06050) or ECP029943811_RS12865
   MetaNetX MNXR81381

112. 3-oxoacyl-[acyl-carrier-protein] reductase (n-C12:0), EC 1.1.1.100
   3-Oxododecanoyl-[acyl-carrier protein] + H+ + NADPH ⇌ (R)-3-Hydroxydodecanoyl-[acyl-carrier protein] + NADP+  (cytosol)
   Genes: ECP029943811_RS06060
   MetaNetX MNXR68184

113. 3-hydroxyacyl-[acyl-carrier-protein] dehydratase (n-C12:0), EC 4.2.1.59
   (R)-3-Hydroxydodecanoyl-[acyl-carrier protein] → H2O + trans-Dodec-2-enoyl-[acyl-carrier protein]  (cytosol)
   MetaNetX MNXR68168

114. enoyl-[acyl-carrier-protein] reductase (NADH) (n-C12:0), EC 1.3.1.9
   H+ + NADH + trans-Dodec-2-enoyl-[acyl-carrier protein] → Dodecanoyl-ACP (n-C12:0ACP) + NAD+  (cytosol)
   Genes: ECP029943811_RS07315
   MetaNetX MNXR68770

115. 3-oxoacyl-[acyl-carrier-protein] synthase (n-C14:0), EC 2.3.1.41
   Dodecanoyl-ACP (n-C12:0ACP) + H+ + Malonyl-[acyl-carrier protein] → 3-Oxotetradecanoyl-[acyl-carrier protein] + acyl carrier protein + CO2  (cytosol)
   Genes: (ECP029943811_RS06050 and ECP029943811_RS06070) or ECP029943811_RS12865
   MetaNetX MNXR81382

116. 3-oxoacyl-[acyl-carrier-protein] reductase (n-C14:0), EC 1.1.1.100
   3-Oxotetradecanoyl-[acyl-carrier protein] + H+ + NADPH ⇌ (R)-3-Hydroxytetradecanoyl-[acyl-carrier protein] + NADP+  (cytosol)
   Genes: ECP029943811_RS06060
   MetaNetX MNXR68185

117. 3-hydroxyacyl-[acyl-carrier-protein] dehydratase (n-C14:0), EC 4.2.1.59
   (R)-3-Hydroxytetradecanoyl-[acyl-carrier protein] → H2O + trans-Tetradec-2-enoyl-[acyl-carrier protein]  (cytosol)
   MetaNetX MNXR68170

118. enoyl-[acyl-carrier-protein] reductase (NADH) (n-C14:0), EC 1.3.1.9
   H+ + NADH + trans-Tetradec-2-enoyl-[acyl-carrier protein] → Myristoyl-ACP (n-C14:0ACP) + NAD+  (cytosol)
   Genes: ECP029943811_RS07315
   MetaNetX MNXR68773

119. 3-oxoacyl-[acyl-carrier-protein] synthase (n-C16:0), EC 2.3.1.41
   H+ + Malonyl-[acyl-carrier protein] + Myristoyl-ACP (n-C14:0ACP) → 3-Oxohexadecanoyl-[acyl-carrier protein] + acyl carrier protein + CO2  (cytosol)
   Genes: (ECP029943811_RS06050 and ECP029943811_RS06070) or ECP029943811_RS12865
   MetaNetX MNXR81383

120. 3-oxoacyl-[acyl-carrier-protein] reductase (n-C16:0), EC 1.1.1.100
   3-Oxohexadecanoyl-[acyl-carrier protein] + H+ + NADPH ⇌ R-3-hydroxypalmitoyl-[acyl-carrier protein] + NADP+  (cytosol)
   Genes: ECP029943811_RS06060
   MetaNetX MNXR68186

121. 3-hydroxyacyl-[acyl-carrier-protein] dehydratase (n-C16:0), EC 4.2.1.59
   R-3-hydroxypalmitoyl-[acyl-carrier protein] → H2O + trans-Hexadec-2-enoyl-[acyl-carrier protein]  (cytosol)
   MetaNetX MNXR68172

122. enoyl-[acyl-carrier-protein] reductase (NADH) (n-C16:0), EC 1.3.1.9
   H+ + NADH + trans-Hexadec-2-enoyl-[acyl-carrier protein] → NAD+ + Palmitoyl-ACP (n-C16:0ACP)  (cytosol)
   Genes: ECP029943811_RS07315
   MetaNetX MNXR74372

123. 3-oxoacyl-[acyl-carrier-protein] synthase (n-C18:0), EC 2.3.1.41
   H+ + Malonyl-[acyl-carrier protein] + Palmitoyl-ACP (n-C16:0ACP) → 3-Oxooctadecanoyl-[acyl-carrier protein] + acyl carrier protein + CO2  (cytosol)
   Genes: ECP029943811_RS06050 and ECP029943811_RS06070
   MetaNetX MNXR79893

124. 3-oxoacyl-[acyl-carrier-protein] reductase (n-C18:0), EC 1.1.1.100
   3-Oxooctadecanoyl-[acyl-carrier protein] + H+ + NADPH ⇌ (R)-3-Hydroxyoctadecanoyl-[acyl-carrier protein] + NADP+  (cytosol)
   Genes: ECP029943811_RS06060
   MetaNetX MNXR27735

125. 3-hydroxyacyl-[acyl-carrier-protein] dehydratase (n-C18:0), EC 4.2.1.59
   (R)-3-Hydroxyoctadecanoyl-[acyl-carrier protein] → H2O + trans-octadec-2-enoyl-[acyl-carrier protein]  (cytosol)
   MetaNetX MNXR27736

126. enoyl-[acyl-carrier-protein] reductase (NADH) (n-C18:0), EC 1.3.1.9
   H+ + NADH + trans-octadec-2-enoyl-[acyl-carrier protein] → NAD+ + Octadecanoyl-ACP (n-C18:0ACP)  (cytosol)
   Genes: ECP029943811_RS07315
   MetaNetX MNXR27738